Pyruvate metabolism in Streptococcus agalactiae GB00112
Subsystem of AGORA2 Streptococcus agalactiae GB00112, a genome-scale metabolic model of Streptococcus agalactiae GB00112, version 2.01. It holds 22 reactions and 36 genes.

reaction | equation | compartment | EC | gene rule | PMID
acetate kinase | Acetate + ATP ⇌ Acetyl phosphate + ADP | cytosol | 2.7.2.1 | WP_000047534.1 or GB112_RS114565 | -
phosphotransacetylase | Acetyl-CoA + phosphate ⇌ Acetyl phosphate + CoA | cytosol | 2.3.1.8 | WP_032456148.1 or GB112_RS115455 | -
acetoin dehydrogenase | (R)-Acetoin + NAD+ → Diacetyl + H+ + NADH | cytosol | 1.1.1.5 | GB112_RS119995 | -
(R)-Acetoin racemase | (R)-Acetoin ⇌ (S)-Acetoin | cytosol | - | GB112_RS112380 or rpe [WP_000106173.1] | -
alcohol dehydrogenase (glycerol) | D-Glyceraldehyde + H+ + NADH ⇌ Glycerol + NAD+ | cytosol | 1.1.1.1 | GB112_RS112630 or GB112_RS112635 or QOR44_RS07990 [WP_001200719.1] | -
S lactate acetaldehyde lyase formate forming | L-lactate → Acetaldehyde + Formate | cytosol | - | GB112_RS114545 | -
acetaldehyde dehydrogenase (acetylating) | Acetaldehyde + CoA + NAD+ ⇌ Acetyl-CoA + H+ + NADH | cytosol | 1.2.1.10 | GB112_RS112635 | -
Acetyl-CoA:carbon-dioxide ligase (ADP-forming) | Acetyl-CoA + Carboxybiotin-carboxyl-carrier protein → Holocarboxylase (biotin covalent bound to Lys residue of apoC) + Malonyl-CoA | cytosol | 6.4.1.2 | GB112_RS118645 and GB112_RS118640 | -
L-Lactate dehydrogenase, irreversible | 2 Ferricytochrome c + L-lactate → 2 Ferrocytochrome C + 2 H+ + Pyruvate | cytosol | - | WP_000197055.1 or GB112_RS118785 or GB112_RS114880 or QOR44_RS04470 [WP_000127487.1] | -
2-aceto-2-hydroxybutanoate synthase | 2-Oxobutanoate + H+ + Pyruvate → (S)-2-Aceto-2-hydroxybutanoate + CO2 | cytosol | 2.2.1.6 | WP_000140341.1 | -
D-Lactate Dehydrogenase | D-lactate + NAD+ ⇌ H+ + NADH + Pyruvate | cytosol | 1.1.1.28 | GB112_RS116920 or GB112_RS116920 | -
pyruvate formate lyase | CoA + Pyruvate → Acetyl-CoA + Formate | cytosol | 2.3.1.54 | (GB112_RS116665 or GB112_RS112160) or (GB112_RS116635 or GB112_RS110780) | -
L-Lactate dehydrogenase (ubiquinone) | L-lactate + Ubiquinone-8 → Pyruvate + Ubiquinol-8 | cytosol | 1.1.2.3 | QOR44_RS04470 [WP_000127487.1] or WP_000197055.1 or GB112_RS118785 or GB112_RS114880 | -
L-Lactate dehydrogenase (menaquinone) | L-lactate + Menaquinone 8 → Menaquinol 8 + Pyruvate | cytosol | 1.1.2.3 | GB112_RS114880 or WP_000197055.1 or GB112_RS118785 or QOR44_RS04470 [WP_000127487.1] | -
Malic Enzyme (NADP) | L-malate + NADP+ → CO2 + NADPH + Pyruvate | cytosol | 1.1.1.40 | GB112_RS116225 | -
phosphoenolpyruvate carboxylase, reversible | H+ + Oxaloacetate + phosphate ⇌ CO2 + H2O + Phosphoenolpyruvate | cytosol | 4.1.1.31 | WP_000019275.1 or GB112_RS117870 | -
Dihydroxyacetone phosphotransferase | glycerone + Phosphoenolpyruvate → Dihydroxyacetone phosphate + Pyruvate | cytosol | 2.7.1.121 | GB112_RS111820 or GB112_RS111820 or GB112_RS111815 or GB112_RS111810 | -
Pyrophosphate:acetate phosphotransferase | Acetate + Diphosphate → Acetyl phosphate + phosphate | cytosol | - | WP_001074356.1 or GB112_RS113060 or WP_000237850.1 or GB112_RS113260 | -
D-Lactate dehydrogenase irreversible | 2 Ferricytochrome c + D-lactate → 2 Ferrocytochrome C + 2 H+ + Pyruvate | cytosol | 1.1.2.4, 1.1.2.5 | GB112_RS116920 | -
Hydroxyacylglutathione Hydrolase | H2O + (R)-S-lactoylglutathionate(1-) → Reduced glutathione + H+ + D-lactate | cytosol | 3.1.2.6 | GB112_RS119990 | -
Lactoylglutathione Lyase | Reduced glutathione + methylglyoxal → (R)-S-lactoylglutathionate(1-) | cytosol | 4.4.1.5 | WP_001116201.1 or GB112_RS115790 | -
D-lactate dehydrogenase | D-lactate + Ubiquinone-8 → Pyruvate + Ubiquinol-8 | cytosol | 1.1.2.4 | GB112_RS116920 | -

Genes: GB112_RS112635, GB112_RS118645, GB112_RS118640, WP_000140341.1, WP_000047534.1, GB112_RS114565, GB112_RS119995, GB112_RS112380, rpe, GB112_RS112630, QOR44_RS07990, GB112_RS111820, GB112_RS111815, GB112_RS111810, GB112_RS116920, GB112_RS119990, GB112_RS114545, WP_001116201.1, GB112_RS115790, WP_000197055.1, GB112_RS118785, GB112_RS114880, QOR44_RS04470, GB112_RS116225, GB112_RS116665, GB112_RS112160, GB112_RS116635, GB112_RS110780, WP_000019275.1, GB112_RS117870, WP_001074356.1, GB112_RS113060, WP_000237850.1, GB112_RS113260, WP_032456148.1, GB112_RS115455